One subsystem of KBase model GCF_000023445.1, a genome-scale metabolic model of Maridesulfovibrio salexigens DSM 2638: 18 reactions and 31 genes.
The model file names no subsystems; reactions are grouped by the subsystem or pathway that their identifiers have in BiGG, VMH, KEGG or MetaCyc, so a group may be only a fragment of its pathway.

1. ATP:oxaloacetate carboxy-lyase (transphosphorylating;phosphoenolpyruvate-forming), EC 4.1.1.49
   ATP + Oxaloacetate <=> ADP + CO2 + Phosphoenolpyruvate  (cytosol)
   Genes: DESAL_RS03905
   KEGG R00341

2. ATP:pyruvate 2-O-phosphotransferase, EC 2.7.1.40
   ATP + Pyruvate <=> ADP + Phosphoenolpyruvate + H+  (cytosol)
   Genes: DESAL_RS12740
   KEGG R00200

3. 2-phospho-D-glycerate hydro-lyase (phosphoenolpyruvate-forming), EC 4.2.1.11
   2-Phospho-D-glycerate <=> H2O + Phosphoenolpyruvate  (cytosol)
   Genes: DESAL_RS17485
   KEGG R00658

4. Acetate:CoA ligase (ADP-forming), EC 6.2.1.13
   ATP + CoA + Acetate <=> ADP + Phosphate + Acetyl-CoA  (cytosol)
   Genes: DESAL_RS07055
   KEGG R00229

5. Acetate:CoA ligase (AMP-forming), EC 6.2.1.1
   ATP + CoA + Acetate <=> PPi + AMP + Acetyl-CoA + H+  (cytosol)
   Genes: DESAL_RS14330 and DESAL_RS00495 and DESAL_RS18760
   KEGG R00235

6. D-Glyceraldehyde-3-phosphate:NAD+ oxidoreductase(phosphorylating), EC 1.2.1.12, 1.2.1.59
   NAD + Phosphate + Glyceraldehyde3-phosphate <=> NADH + H+ + 1,3-Bisphospho-D-glycerate  (cytosol)
   Genes: DESAL_RS09570 and DESAL_RS19055
   KEGG R01061

7. ATP:3-phospho-D-glycerate 1-phosphotransferase, EC 2.7.2.3
   ATP + 3-Phosphoglycerate <=> ADP + 1,3-Bisphospho-D-glycerate  (cytosol)
   Genes: DESAL_RS09700
   KEGG R01512

8. 3-Phospho-D-glyceroyl phosphate phosphohydrolase, EC 3.6.1.7
   H2O + 1,3-Bisphospho-D-glycerate => Phosphate + H+ + 3-Phosphoglycerate  (cytosol)
   Genes: DESAL_RS03240
   KEGG R01515

9. 2-Phospho-D-glycerate 2,3-phosphomutase, EC 5.4.2.1, 5.4.2.11, 5.4.2.12
   2-Phospho-D-glycerate <=> 3-Phosphoglycerate  (cytosol)
   Genes: DESAL_RS08820 or DESAL_RS12530 or DESAL_RS12280
   KEGG R01518

10. D-glyceraldehyde-3-phosphate aldose-ketose-isomerase, EC 5.3.1.1
   Glyceraldehyde3-phosphate <=> Glycerone-phosphate  (cytosol)
   Genes: DESAL_RS09705
   KEGG R01015

11. glycogen synthase (ADPGlc), EC 2.4.1.21
   ADPglucose + glycogen(n-1) <=> ADP + Glycogen  (cytosol)
   Genes: DESAL_RS14145

12. ATP:beta-D-glucose 6-phosphotransferase, EC 2.7.1.1, 2.7.1.2
   ATP + beta-D-Glucose <=> ADP + H+ + beta-D-Glucose 6-phosphate  (cytosol)
   Genes: DESAL_RS12370
   KEGG R01600

13. beta-D-Glucose 6-phosphate ketol-isomerase, EC 5.3.1.9
   beta-D-Glucose 6-phosphate <=> D-fructose-6-phosphate  (cytosol)
   Genes: DESAL_RS19205
   KEGG R03321

14. alpha-D-Glucose 6-phosphate ketol-isomerase, EC 5.1.3.15, 5.3.1.9
   D-glucose-6-phosphate <=> beta-D-Glucose 6-phosphate  (cytosol)
   Genes: DESAL_RS19205
   KEGG R02739

15. Ethanol:NAD+ oxidoreductase, EC 1.1.1.1, 1.1.1.71
   NAD + Ethanol <=> NADH + H+ + Acetaldehyde  (cytosol)
   Genes: DESAL_RS01435 and DESAL_RS12775 and DESAL_RS01460 and DESAL_RS02420 and DESAL_RS16060 and DESAL_RS06630
   KEGG R00754

16. rxn00544, EC 4.1.1.1
   TPP + Acetaldehyde <=> 2-Hydroxyethyl-ThPP  (cytosol)
   Genes: DESAL_RS13460
   KEGG R00755

17. pyruvate:thiamin diphosphate acetaldehydetransferase (decarboxylating), EC 1.2.4.1, 2.2.1.6, 4.1.1.1
   Pyruvate + TPP + H+ => CO2 + 2-Hydroxyethyl-ThPP  (cytosol)
   Genes: DESAL_RS13460 or (DESAL_RS12065 and DESAL_RS12060 and DESAL_RS07420 and DESAL_RS08855 and DESAL_RS08850)
   KEGG R00014

18. alpha-D-Glucose 1-phosphate 1,6-phosphomutase, EC 5.4.2.2, 5.4.2.5
   Glucose-1-phosphate <=> D-glucose-6-phosphate  (cytosol)
   Genes: DESAL_RS06505
   KEGG R08639

Genes: DESAL_RS03905, DESAL_RS07055, DESAL_RS13460, DESAL_RS12740, DESAL_RS09570, DESAL_RS19055, DESAL_RS19205, DESAL_RS09705, DESAL_RS14145, DESAL_RS12370, DESAL_RS09700, DESAL_RS08820, DESAL_RS12530, DESAL_RS12280, DESAL_RS03240, DESAL_RS01435, DESAL_RS12775, DESAL_RS01460, DESAL_RS02420, DESAL_RS16060, DESAL_RS06630, DESAL_RS12065, DESAL_RS12060, DESAL_RS07420, DESAL_RS08855, DESAL_RS08850, DESAL_RS17485, DESAL_RS14330, DESAL_RS00495, DESAL_RS18760, DESAL_RS06505

Subsystem: Glycolysis / Gluconeogenesis